Exchange and demand reactions in [Clostridium] hylemonae
Subsystem of 89153.9 (emmamglass/ProbioticsAndWomensHealth), a genome-scale metabolic model of [Clostridium] hylemonae. It holds 49 reactions.

Boundary reactions, extracellular, both ways: L-Tryptophan; Tetrathionate; Riboflavin; Phosphate; L-Glutamate; L-Phenylalanine; L-Methionine; Co2+; BIOT; K+; L-Proline; Cl-; Ca2+; Na+; L-Leucine; Deoxycytidine; Adenosine; Mn2+; Oxaloacetate; Thiamin; Fe2+; Citrate; PAN; L-Histidine; Pyridoxol; Folate; Mg; Citrulline; L-Valine; D-Fructose; D-mannose-6-phosphate; H+; H2O; methymenaquinol 7; Sulfite; L-Alanine; L-Arginine; L-Asparagine; L-Aspartate; L-Cysteine; L-Glutamine; Glycine; L-Isoleucine; L-Lysine; L-Serine; L-Threonine; L-Tyrosine; D-Glucose.
Boundary reactions, cytosol, leaves the system: Biomass.